Beta oxidation of unsaturated fatty acids (n-9) (peroxisomal) in Homo sapiens
Subsystem of blankName (saracardoso/Metabolic_Models), a genome-scale metabolic model of Homo sapiens. It holds 38 reactions and 9 genes.

1. MAR03326, EC 1.3.3.6
   hexacosenoyl-CoA + O2 -> H2O2 + trans,cis-2,17-hexacosadienoyl-CoA  (peroxisome)
   Genes: ACOX3 or ACOX1

2. MAR03327, EC 4.2.1.17
   H2O + trans,cis-2,17-hexacosadienoyl-CoA -> 3(S)-hydroxy-hexacosenoyl-CoA  (peroxisome)
   Genes: HADHA and EHHADH and ECI1 and ECI2

3. MAR03328, EC 1.1.1.35, 1.1.1.211
   3(S)-hydroxy-hexacosenoyl-CoA + NAD+ -> 3-oxo-hexacosenoyl-CoA + H+ + NADH  (peroxisome)
   Genes: ACAA1 and EHHADH and HSD17B4

4. MAR03329, EC 2.3.1.16
   3-oxo-hexacosenoyl-CoA + CoA -> (15Z)-tetracosenoyl-CoA + acetyl-CoA  (peroxisome)
   Genes: ACAA1 and MYO5B

5. MAR03330, EC 1.3.3.6
   (15Z)-tetracosenoyl-CoA + O2 -> H2O2 + trans,cis-2,15-tetracosadienoyl-CoA  (peroxisome)
   Genes: ACOX3 or ACOX1

6. MAR03331, EC 4.2.1.17
   H2O + trans,cis-2,15-tetracosadienoyl-CoA -> 3(S)-hydroxy-cis-15-tetracosaenoyl-CoA  (peroxisome)
   Genes: HADHA and EHHADH and ECI1 and ECI2

7. MAR03332, EC 1.1.1.35, 1.1.1.211
   3(S)-hydroxy-cis-15-tetracosaenoyl-CoA + NAD+ -> 3-oxo-cis-15-tetracosaenoyl-CoA + H+ + NADH  (peroxisome)
   Genes: ACAA1 and EHHADH and HSD17B4

8. MAR03333, EC 2.3.1.16
   3-oxo-cis-15-tetracosaenoyl-CoA + CoA -> (13Z)-docosenoyl-CoA + acetyl-CoA  (peroxisome)
   Genes: ACAA1 and MYO5B

9. MAR03334, EC 1.3.3.6
   (13Z)-docosenoyl-CoA + O2 -> H2O2 + trans,cis-2,13-docosadienoyl-CoA  (peroxisome)
   Genes: ACOX3 or ACOX1

10. MAR03335, EC 4.2.1.17
   H2O + trans,cis-2,13-docosadienoyl-CoA -> 3(S)-hydroxy-13-cis-docosenoyl-CoA  (peroxisome)
   Genes: HADHA and EHHADH and ECI1 and ECI2

11. MAR03336, EC 1.1.1.35, 1.1.1.211
   3(S)-hydroxy-13-cis-docosenoyl-CoA + NAD+ -> 3-oxo-13cis-docosenoyl-CoA + H+ + NADH  (peroxisome)
   Genes: ACAA1 and EHHADH and HSD17B4

12. MAR03337, EC 2.3.1.16
   3-oxo-13cis-docosenoyl-CoA + CoA -> (11Z)-eicosenoyl-CoA + acetyl-CoA  (peroxisome)
   Genes: ACAA1 and MYO5B

13. MAR03338, EC 1.3.3.6
   (11Z)-eicosenoyl-CoA + O2 -> H2O2 + trans,cis-2,11-eicosadienoyl-CoA  (peroxisome)
   Genes: ACOX3 or ACOX1

14. MAR03339, EC 4.2.1.17
   H2O + trans,cis-2,11-eicosadienoyl-CoA -> 3(S)-hydroxy-11-cis-eicosenoyl-CoA  (peroxisome)
   Genes: HADHA and EHHADH and ECI1 and ECI2

15. MAR03340, EC 1.1.1.35, 1.1.1.211
   3(S)-hydroxy-11-cis-eicosenoyl-CoA + NAD+ -> 3-oxo-11-cis-eicosenoyl-CoA + H+ + NADH  (peroxisome)
   Genes: ACAA1 and EHHADH and HSD17B4

16. MAR03341, EC 2.3.1.16
   3-oxo-11-cis-eicosenoyl-CoA + CoA -> acetyl-CoA + oleoyl-CoA  (peroxisome)
   Genes: ACAA1 and MYO5B

17. MAR03342, EC 1.3.3.6
   O2 + oleoyl-CoA -> H2O2 + trans,cis-octadeca-2,9-dienoyl-CoA  (peroxisome)
   Genes: ACOX3 or ACOX1

18. MAR03343, EC 4.2.1.17
   H2O + trans,cis-octadeca-2,9-dienoyl-CoA -> (S)-3-hydroxyoleyleoyl-CoA  (peroxisome)
   Genes: HADHA and EHHADH and ECI1 and ECI2

19. MAR03344, EC 1.1.1.35, 1.1.1.211
   (S)-3-hydroxyoleyleoyl-CoA + NAD+ -> 3-oxooleoyl-CoA + H+ + NADH  (peroxisome)
   Genes: ACAA1 and EHHADH and HSD17B4

20. MAR03345, EC 2.3.1.16
   3-oxooleoyl-CoA + CoA -> 7-hexadecenoyl-CoA + acetyl-CoA  (peroxisome)
   Genes: ACAA1 and MYO5B

21. MAR03346, EC 1.3.3.6
   7-hexadecenoyl-CoA + O2 -> H2O2 + trans,cis-hexadeca-2,7-dienoyl-CoA  (peroxisome)
   Genes: ACOX3 or ACOX1
   Evidence: PMID 1047780, 8973539, 11135616

22. MAR03347, EC 4.2.1.17
   H2O + trans,cis-hexadeca-2,7-dienoyl-CoA -> (S)-3-hydroxy-7-hexadecenoyl-CoA  (peroxisome)
   Genes: HADHA and EHHADH and ECI1 and ECI2
   Evidence: PMID 9920399, 10407780, 9568246, 7923814

23. MAR03348, EC 1.1.1.35, 1.1.1.211
   (S)-3-hydroxy-7-hexadecenoyl-CoA + NAD+ -> 3-oxo-7-hexadecenoyl-CoA + H+ + NADH  (peroxisome)
   Genes: ACAA1 and EHHADH and HSD17B4
   Evidence: PMID 7923814, 8319713, 11427448, 9920399

24. MAR03349, EC 2.3.1.16
   3-oxo-7-hexadecenoyl-CoA + CoA -> 5-tetradecenoyl-CoA + acetyl-CoA  (peroxisome)
   Genes: ACAA1 and MYO5B
   Evidence: PMID 7923814, 9920399, 9568246

25. MAR03350, EC 1.3.3.6
   5-tetradecenoyl-CoA + O2 -> H2O2 + trans,cis-myristo-2,5-dienoyl-CoA  (peroxisome)
   Genes: ACOX3 or ACOX1
   Evidence: PMID 1047780, 8973539, 11135616

26. MAR03351, EC 4.2.1.17
   H2O + trans,cis-myristo-2,5-dienoyl-CoA -> cis-(3S)-hydroxytetradec-5-enoyl-CoA  (peroxisome)
   Genes: HADHA and EHHADH and ECI1 and ECI2
   Evidence: PMID 9568246, 7923814, 9920399, 10407780

27. MAR03352, EC 1.1.1.35, 1.1.1.211
   cis-(3S)-hydroxytetradec-5-enoyl-CoA + NAD+ -> 3-oxomyrist-5-enoyl-CoA + H+ + NADH  (peroxisome)
   Genes: ACAA1 and EHHADH and HSD17B4
   Evidence: PMID 8319713, 11427448, 9920399, 7923814

28. MAR03353, EC 2.3.1.16
   3-oxomyrist-5-enoyl-CoA + CoA -> (3Z)-dodecenoyl-CoA + acetyl-CoA  (peroxisome)
   Genes: ACAA1 and MYO5B
   Evidence: PMID 9920399, 9568246, 7923814

29. MAR03355, EC 5.3.3.8
   (2E)-dodecenoyl-CoA <-> (3Z)-dodecenoyl-CoA  (peroxisome)
   Genes: HADHA and EHHADH and ECI1 and ECI2
   Evidence: PMID 8486162

30. MAR03364, EC 1.3.3.6
   O2 + palmitoleoyl-CoA -> H2O2 + trans,cis-hexadeca-2,9-dienoyl-CoA  (peroxisome)
   Genes: ACOX3 or ACOX1
   Evidence: PMID 1047780, 8973539, 11135616

31. MAR03365, EC 4.2.1.17
   H2O + trans,cis-hexadeca-2,9-dienoyl-CoA -> (S)-3-hydroxypalmitoleoyl-CoA  (peroxisome)
   Genes: HADHA and EHHADH and ECI1 and ECI2
   Evidence: PMID 9920399, 10407780, 9568246, 7923814

32. MAR03367, EC 1.1.1.35, 1.1.1.211
   (S)-3-hydroxypalmitoleoyl-CoA + NAD+ -> 3-oxopalmitoleoyl-CoA + H+ + NADH  (peroxisome)
   Genes: ACAA1 and EHHADH and HSD17B4
   Evidence: PMID 7923814, 8319713, 11427448, 9920399

33. MAR03368, EC 2.3.1.16
   3-oxopalmitoleoyl-CoA + CoA -> (7Z)-tetradecenoyl-CoA + acetyl-CoA  (peroxisome)
   Genes: ACAA1 and MYO5B
   Evidence: PMID 7923814, 9920399, 9568246

34. MAR03369, EC 1.3.3.6
   (7Z)-tetradecenoyl-CoA + O2 -> H2O2 + trans,cis-myristo-2,7-dienoyl-CoA  (peroxisome)
   Genes: ACOX3 or ACOX1
   Evidence: PMID 1047780, 8973539, 11135616 Closed in the default model.

35. MAR03370, EC 4.2.1.17
   H2O + trans,cis-myristo-2,7-dienoyl-CoA -> cis-(3S)-hydroxytetradec-7-enoyl-CoA  (peroxisome)
   Genes: HADHA and EHHADH and ECI1 and ECI2
   Evidence: PMID 9568246, 7923814, 9920399, 10407780

36. MAR03372, EC 1.1.1.35, 1.1.1.211
   cis-(3S)-hydroxytetradec-7-enoyl-CoA + NAD+ -> 3-oxomyrist-7-enoyl-CoA + H+ + NADH  (peroxisome)
   Genes: ACAA1 and EHHADH and HSD17B4
   Evidence: PMID 8319713, 11427448, 9920399, 7923814

37. MAR03373, EC 2.3.1.16
   3-oxomyrist-7-enoyl-CoA + CoA -> (5Z)-dodecenoyl-CoA + acetyl-CoA  (peroxisome)
   Genes: ACAA1 and MYO5B
   Evidence: PMID 9920399, 9568246, 7923814

38. MAR03375, EC 5.3.3.8
   (2E)-dodecenoyl-CoA <-> (5Z)-dodecenoyl-CoA  (peroxisome)
   Genes: HADHA and EHHADH and ECI1 and ECI2